# Cardiolipin Biosynthesis CL(18:3(6Z,9Z,12Z)/20:0/20:1(13Z)/22:1(13Z)) (SMP0082082, PW083098)

Organism: Arabidopsis thaliana
Category: Metabolic

## Description
Cardiolipin (CL) is an important component of the inner mitochondrial membrane, and it is essential for the optimal function of numerous enzymes that are involved in mitochondrial energy metabolism (Wikipedia). Cardiolipin biosynthesis occurs mainly in the mitochondria. All membrane-localized enzymes are coloured dark green in the image. First, dihydroxyacetone phosphate (or glycerone phosphate) from glycolysis is used by the chloroplastic enzyme glycerol-3-phosphate dehydrogenase [NAD(+)] to synthesize sn-glycerol 3-phosphate. Second, the mitochondrial enzyme glycerol-3-phosphate acyltransferase esterifies an acyl-group to the sn-1 position of sn-glycerol 3-phosphate to form 1-acyl-sn-glycerol 3-phosphate (lysophosphatidic acid or LPA). Third, the enzyme 1-acyl-sn-glycerol-3-phosphate acyltransferase converts LPA into phosphatidic acid (PA or 1,2-diacyl-sn-glycerol 3-phosphate) by esterifying an acyl-group to the sn-2 position of the glycerol backbone. PA is then transferred to the inner mitochondrial membrane to continue cardiolipin synthesis. Fourth, magnesium-dependent phosphatidate cytidylyltransferase catalyzes the conversion of PA into CDP-diacylglycerol. Fifth, CDP-diacylglycerol--glycerol-3-phosphate 3-phosphatidyltransferase synthesizes phosphatidylglycerophosphate (PGP). Sixth, phosphatidylglycerophosphatase and protein-tyrosine phosphatase dephosphorylates PGP to form phosphatidylglycerol (PG). Last, cardiolipin synthase catalyzes the synthesis of cardiolipin by transferring a phosphatidyl group from a second CDP-diacylglycerol to PG. It requires a divalent metal cation cofactor.

## Proteins
Cardiolipin synthase (CMP-forming), mitochondrial (CLS, Q93YW7); Phosphatidate cytidylyltransferase 1 (CDS1, O04928); 1-acyl-sn-glycerol-3-phosphate acyltransferase 3 (LPAT3, Q9SYC8); Putative dual specificity protein phosphatase DSP8 (AT2G35680, Q9ZQP1); glycerol-3-phosphate acyltransferase 1 (GPAT1, Q9SHJ5); CDP-diacylglycerol--glycerol-3-phosphate 3-phosphatidyltransferase 1, chloroplastic (PGP1, O80952); Glycerol-3-phosphate dehydrogenase [NAD(+)] 1, chloroplastic (DHAPRD, Q9SCX9)

## Metabolites
CDP-DG(18:3(6Z,9Z,12Z)/20:0); CDP-DG(20:1(13Z)/22:1(13Z)); CL(18:3(6Z,9Z,12Z)/20:0/20:1(13Z)/22:1(13Z)); Coenzyme A; Cytidine monophosphate; Cytidine triphosphate; Dihydroxyacetone phosphate; Eicosanoyl-CoA; Glycerol 3-phosphate; Hydrogen Ion; LPA(18:3(6Z,9Z,12Z)/0:0); NAD; NADH; PA(18:3(6Z,9Z,12Z)/20:0); PG(18:3(6Z,9Z,12Z)/20:0); PGP(18:3(6Z,9Z,12Z)/20:0); Phosphate; Pyrophosphate; Water; gamma-Linolenoyl-CoA

## Reactions
1. NADH + Dihydroxyacetone phosphate + Hydrogen Ion => NAD + Glycerol 3-phosphate; catalysed by Glycerol-3-phosphate dehydrogenase [NAD(+)], chloroplastic (DHAPRD)
2. gamma-Linolenoyl-CoA + Glycerol 3-phosphate => Coenzyme A + LPA(18:3(6Z,9Z,12Z)/0:0); catalysed by glycerol-3-phosphate acyltransferase 1 (GPAT1)
3. Eicosanoyl-CoA + LPA(18:3(6Z,9Z,12Z)/0:0) => Coenzyme A + PA(18:3(6Z,9Z,12Z)/20:0); catalysed by 1-acyl-sn-glycerol-3-phosphate acyltransferase 3 (LPAT3)
4. Transport: PA(18:3(6Z,9Z,12Z)/20:0) [Mitochondrial Outer Membrane] => PA(18:3(6Z,9Z,12Z)/20:0) [Mitochondrial Inner Membrane]
5. Cytidine triphosphate + PA(18:3(6Z,9Z,12Z)/20:0) => CDP-DG(18:3(6Z,9Z,12Z)/20:0) + Pyrophosphate; catalysed by Phosphatidate cytidylyltransferase 1 (CDS1); EC 2.7.7.41
6. CDP-DG(18:3(6Z,9Z,12Z)/20:0) + Glycerol 3-phosphate => Cytidine monophosphate + PGP(18:3(6Z,9Z,12Z)/20:0); catalysed by CDP-diacylglycerol--glycerol-3-phosphate 3-phosphatidyltransferase 1, chloroplastic (PGP1); EC 2.7.8.5
7. Water + PGP(18:3(6Z,9Z,12Z)/20:0) => Phosphate + PG(18:3(6Z,9Z,12Z)/20:0); catalysed by Putative dual specificity protein phosphatase DSP8 (AT2G35680)
8. CDP-DG(20:1(13Z)/22:1(13Z)) + PG(18:3(6Z,9Z,12Z)/20:0) => Cytidine monophosphate + CL(18:3(6Z,9Z,12Z)/20:0/20:1(13Z)/22:1(13Z)); catalysed by Cardiolipin synthase (CMP-forming), mitochondrial (CLS)

## Linked pathways
Glycolysis via Dihydroxyacetone phosphate